Transport in an organism or community that the file does not name (part 1 of 3)
Subsystem of Deterministic (JonahRileyHuggins/SingleCell), a genome-scale metabolic model of an organism or community that the file does not name. It holds 486 reactions.
The model file names no subsystems; reactions are grouped by the subsystem or pathway that their identifiers have in BiGG, VMH, KEGG or MetaCyc, so a group may be only a fragment of its pathway.

reaction | equation | compartment | EC | gene rule | PMID
vR68 | cyt_prot_p_EGFR [default_compartment] => cyt_prot_EGFR [cytoplasm] | several | - | - | -
vR1 | ext_prot_EGF [extracellular] + cyt_prot_EGFR [cytoplasm] => cyt_prot_EGF__EGFR [cytoplasm] | several | - | - | -
vR2 | cyt_prot_EGF__EGFR [cytoplasm] => ext_prot_EGF [extracellular] + cyt_prot_EGFR [cytoplasm] | several | - | - | -
vR67 | cyt_prot_EGFR [cytoplasm] + cyt_prot_p_p_MAPK [default_compartment] => cyt_prot_EGFR__p_p_MAPK [default_compartment] | several | - | - | -
vR99 | cyt_prot_EGFR__p_p_MAPK [default_compartment] => cyt_prot_EGFR [cytoplasm] + cyt_prot_p_p_MAPK [default_compartment] | several | - | - | -
vR69 | cyt_prot_ERBB2 [cytoplasm] + cyt_prot_p_p_MAPK [default_compartment] => cyt_prot_ERBB2__p_p_MAPK [default_compartment] | several | - | - | -
vR101 | cyt_prot_ERBB2__p_p_MAPK [default_compartment] => cyt_prot_ERBB2 [cytoplasm] + cyt_prot_p_p_MAPK [default_compartment] | several | - | - | -
vR71 | cyt_prot_ERBB4 [cytoplasm] + cyt_prot_p_p_MAPK [default_compartment] => cyt_prot_ERBB4__p_p_MAPK [default_compartment] | several | - | - | -
vR103 | cyt_prot_ERBB4__p_p_MAPK [default_compartment] => cyt_prot_ERBB4 [cytoplasm] + cyt_prot_p_p_MAPK [default_compartment] | several | - | - | -
vR47 | ext_prot_NRG1 [extracellular] + cyt_prot_ERBB4 [cytoplasm] => cyt_prot_NRG1__ERBB4 [cytoplasm] | several | - | - | -
vR48 | cyt_prot_NRG1__ERBB4 [cytoplasm] => ext_prot_NRG1 [extracellular] + cyt_prot_ERBB4 [cytoplasm] | several | - | - | -
vR13 | ext_prot_NRG1 [extracellular] + cyt_prot_EGF__EGFR__ERBB3 [cytoplasm] => cyt_prot_EGF__EGFR__NRG1__ERBB3 [cytoplasm] | several | - | - | -
vR14 | cyt_prot_EGF__EGFR__NRG1__ERBB3 [cytoplasm] => ext_prot_NRG1 [extracellular] + cyt_prot_EGF__EGFR__ERBB3 [cytoplasm] | several | - | - | -
vR128 | cyt_prot_EGF__EGFR__ERBB3 [cytoplasm] => ext_prot_EGF [extracellular] + cyt_prot_EGFR__ERBB3 [cytoplasm] | several | - | - | -
vR127 | ext_prot_EGF [extracellular] + cyt_prot_EGFR__ERBB3 [cytoplasm] => cyt_prot_EGF__EGFR__ERBB3 [cytoplasm] | several | - | - | -
vR129 | ext_prot_NRG1 [extracellular] + cyt_prot_EGFR__ERBB3 [cytoplasm] => cyt_prot_EGFR__NRG1__ERBB3 [cytoplasm] | several | - | - | -
vR31 | ext_prot_EGF [extracellular] + cyt_prot_EGFR__NRG1__ERBB3 [cytoplasm] => cyt_prot_EGF__EGFR__NRG1__ERBB3 [cytoplasm] | several | - | - | -
vR32 | cyt_prot_EGF__EGFR__NRG1__ERBB3 [cytoplasm] => ext_prot_EGF [extracellular] + cyt_prot_EGFR__NRG1__ERBB3 [cytoplasm] | several | - | - | -
vR130 | cyt_prot_EGFR__NRG1__ERBB3 [cytoplasm] => ext_prot_NRG1 [extracellular] + cyt_prot_EGFR__ERBB3 [cytoplasm] | several | - | - | -
vR21 | ext_prot_NRG1 [extracellular] + cyt_prot_EGF__EGFR__ERBB4 [cytoplasm] => cyt_prot_EGF__EGFR__NRG1__ERBB4 [cytoplasm] | several | - | - | -
vR22 | cyt_prot_EGF__EGFR__NRG1__ERBB4 [cytoplasm] => ext_prot_NRG1 [extracellular] + cyt_prot_EGF__EGFR__ERBB4 [cytoplasm] | several | - | - | -
vR132 | cyt_prot_EGF__EGFR__ERBB4 [cytoplasm] => ext_prot_EGF [extracellular] + cyt_prot_EGFR__ERBB4 [cytoplasm] | several | - | - | -
vR131 | ext_prot_EGF [extracellular] + cyt_prot_EGFR__ERBB4 [cytoplasm] => cyt_prot_EGF__EGFR__ERBB4 [cytoplasm] | several | - | - | -
vR133 | ext_prot_NRG1 [extracellular] + cyt_prot_EGFR__ERBB4 [cytoplasm] => cyt_prot_EGFR__NRG1__ERBB4 [cytoplasm] | several | - | - | -
vR53 | ext_prot_EGF [extracellular] + cyt_prot_EGFR__NRG1__ERBB4 [cytoplasm] => cyt_prot_EGF__EGFR__NRG1__ERBB4 [cytoplasm] | several | - | - | -
vR54 | cyt_prot_EGF__EGFR__NRG1__ERBB4 [cytoplasm] => ext_prot_EGF [extracellular] + cyt_prot_EGFR__NRG1__ERBB4 [cytoplasm] | several | - | - | -
vR134 | cyt_prot_EGFR__NRG1__ERBB4 [cytoplasm] => ext_prot_NRG1 [extracellular] + cyt_prot_EGFR__ERBB4 [cytoplasm] | several | - | - | -
vR25 | ext_prot_NRG1 [extracellular] + cyt_prot_ERBB3 [cytoplasm] => cyt_prot_NRG1__ERBB3 [cytoplasm] | several | - | - | -
vR26 | cyt_prot_NRG1__ERBB3 [cytoplasm] => ext_prot_NRG1 [extracellular] + cyt_prot_ERBB3 [cytoplasm] | several | - | - | -
vR35 | ext_prot_NRG1 [extracellular] + cyt_prot_NRG1__ERBB3__ERBB3 [cytoplasm] => cyt_prot_NRG1__ERBB3__NRG1__ERBB3 [cytoplasm] | several | - | - | -
vR36 | cyt_prot_NRG1__ERBB3__NRG1__ERBB3 [cytoplasm] => ext_prot_NRG1 [extracellular] + cyt_prot_NRG1__ERBB3__ERBB3 [cytoplasm] | several | - | - | -
vR43 | ext_prot_NRG1 [extracellular] + cyt_prot_NRG1__ERBB3__ERBB4 [cytoplasm] => cyt_prot_NRG1__ERBB3__NRG1__ERBB4 [cytoplasm] | several | - | - | -
vR44 | cyt_prot_NRG1__ERBB3__NRG1__ERBB4 [cytoplasm] => ext_prot_NRG1 [extracellular] + cyt_prot_NRG1__ERBB3__ERBB4 [cytoplasm] | several | - | - | -
vR57 | ext_prot_NRG1 [extracellular] + cyt_prot_ERBB3__NRG1__ERBB4 [cytoplasm] => cyt_prot_NRG1__ERBB3__NRG1__ERBB4 [cytoplasm] | several | - | - | -
vR58 | cyt_prot_NRG1__ERBB3__NRG1__ERBB4 [cytoplasm] => ext_prot_NRG1 [extracellular] + cyt_prot_ERBB3__NRG1__ERBB4 [cytoplasm] | several | - | - | -
vR140 | cyt_prot_ERBB3__NRG1__ERBB4 [cytoplasm] => ext_prot_NRG1 [extracellular] + cyt_prot_ERBB3__ERBB4 [cytoplasm] | several | - | - | -
vR139 | ext_prot_NRG1 [extracellular] + cyt_prot_ERBB3__ERBB4 [cytoplasm] => cyt_prot_ERBB3__NRG1__ERBB4 [cytoplasm] | several | - | - | -
vR63 | ext_prot_NRG1 [extracellular] + cyt_prot_NRG1__ERBB4__ERBB4 [cytoplasm] => cyt_prot_NRG1__ERBB4__NRG1__ERBB4 [cytoplasm] | several | - | - | -
vR64 | cyt_prot_NRG1__ERBB4__NRG1__ERBB4 [cytoplasm] => ext_prot_NRG1 [extracellular] + cyt_prot_NRG1__ERBB4__ERBB4 [cytoplasm] | several | - | - | -
vR142 | cyt_prot_NRG1__ERBB4__ERBB4 [cytoplasm] => ext_prot_NRG1 [extracellular] + cyt_prot_ERBB4__ERBB4 [cytoplasm] | several | - | - | -
vR141 | ext_prot_NRG1 [extracellular] + cyt_prot_ERBB4__ERBB4 [cytoplasm] => cyt_prot_NRG1__ERBB4__ERBB4 [cytoplasm] | several | - | - | -
vR135 | ext_prot_NRG1 [extracellular] + cyt_prot_ERBB2__ERBB3 [cytoplasm] => cyt_prot_ERBB2__NRG1__ERBB3 [cytoplasm] | several | - | - | -
vR136 | cyt_prot_ERBB2__NRG1__ERBB3 [cytoplasm] => ext_prot_NRG1 [extracellular] + cyt_prot_ERBB2__ERBB3 [cytoplasm] | several | - | - | -
vR137 | ext_prot_NRG1 [extracellular] + cyt_prot_ERBB2__ERBB4 [cytoplasm] => cyt_prot_ERBB2__NRG1__ERBB4 [cytoplasm] | several | - | - | -
vR138 | cyt_prot_ERBB2__NRG1__ERBB4 [cytoplasm] => ext_prot_NRG1 [extracellular] + cyt_prot_ERBB2__ERBB4 [cytoplasm] | several | - | - | -
vRP3_19 | cyt_prot_NRG1__ERBB4__NRG1__ERBB4 [cytoplasm] + cyt_prot_SPRY2 [cytoplasm] => cyt_prot_SPRY2__NRG1__ERBB4__NRG1__NRG4 [default_compartment] | several | - | - | -
vRP4_19 | cyt_prot_SPRY2__NRG1__ERBB4__NRG1__NRG4 [default_compartment] => cyt_prot_NRG1__ERBB4__NRG1__ERBB4 [cytoplasm] + cyt_prot_SPRY2 [cytoplasm] | several | - | - | -
vRP3_8 | cyt_prot_EGF__EGFR__NRG1__ERBB4 [cytoplasm] + cyt_prot_SPRY2 [cytoplasm] => cyt_prot_SPRY2__EGF__ERBB2__NRG1__ERBB3 [default_compartment] | several | - | - | -
vRP4_8 | cyt_prot_SPRY2__EGF__ERBB2__NRG1__ERBB3 [default_compartment] => cyt_prot_EGF__EGFR__NRG1__ERBB4 [cytoplasm] + cyt_prot_SPRY2 [cytoplasm] | several | - | - | -
vR7 | ext_prot_EGF [extracellular] + cyt_prot_EGF__EGFR__EGFR [cytoplasm] => cyt_prot_EGF__EGFR__EGF__EGFR [cytoplasm] | several | - | - | -
vR8 | cyt_prot_EGF__EGFR__EGF__EGFR [cytoplasm] => ext_prot_EGF [extracellular] + cyt_prot_EGF__EGFR__EGFR [cytoplasm] | several | - | - | -
vR124 | cyt_prot_EGF__EGFR__EGFR [cytoplasm] => ext_prot_EGF [extracellular] + cyt_prot_EGFR__EGFR [cytoplasm] | several | - | - | -
vR123 | ext_prot_EGF [extracellular] + cyt_prot_EGFR__EGFR [cytoplasm] => cyt_prot_EGF__EGFR__EGFR [cytoplasm] | several | - | - | -
vR125 | ext_prot_EGF [extracellular] + cyt_prot_EGFR__ERBB2 [cytoplasm] => cyt_prot_EGF__EGFR__ERBB2 [cytoplasm] | several | - | - | -
vR126 | cyt_prot_EGF__EGFR__ERBB2 [cytoplasm] => ext_prot_EGF [extracellular] + cyt_prot_EGFR__ERBB2 [cytoplasm] | several | - | - | -
vP46 | cyt_prot_GRB2__SOS1 [cytoplasm] + cyt_prot_p_p_MAPK [default_compartment] => cyt_prot_GRB2__SOS1__p_p_MAPK [default_compartment] | several | - | - | -
vP47 | cyt_prot_GRB2__SOS1__p_p_MAPK [default_compartment] => cyt_prot_GRB2__SOS1 [cytoplasm] + cyt_prot_p_p_MAPK [default_compartment] | several | - | - | -
vRP9_20 | cyt_prot_in_p_HGF_MET__MET [default_compartment] + cyt_prot_GRB2__SOS1 [cytoplasm] => cyt_prot_in_p_HGF__MET__MET__GRB2__SOS1 [cytoplasm] | several | - | - | -
vRP10_20 | cyt_prot_in_p_HGF__MET__MET__GRB2__SOS1 [cytoplasm] => cyt_prot_in_p_HGF_MET__MET [default_compartment] + cyt_prot_GRB2__SOS1 [cytoplasm] | several | - | - | -
vRP11_22 | cyt_prot_p_PDGFB__PDGFRB__PDGFB__PDGFB [default_compartment] + cyt_prot_GRB2__SOS1 [cytoplasm] => cyt_prot_p_PDGFB__PDGFRB__PDGFB__PDGFRB__GRB2__SOS1 [cytoplasm] | several | - | - | -
vRP12_22 | cyt_prot_p_PDGFB__PDGFRB__PDGFB__PDGFRB__GRB2__SOS1 [cytoplasm] => cyt_prot_p_PDGFB__PDGFRB__PDGFB__PDGFB [default_compartment] + cyt_prot_GRB2__SOS1 [cytoplasm] | several | - | - | -
vRP11_25 | cyt_prot_pFGF__FGFR__FGFR [default_compartment] + cyt_prot_GRB2__SOS1 [cytoplasm] => cyt_prot_p_FGF__FGFR__FGFR__GRB2__SOS1 [cytoplasm] | several | - | - | -
vRP12_25 | cyt_prot_p_FGF__FGFR__FGFR__GRB2__SOS1 [cytoplasm] => cyt_prot_pFGF__FGFR__FGFR [default_compartment] + cyt_prot_GRB2__SOS1 [cytoplasm] | several | - | - | -
vRP11_28 | cyt_prot_p_INS__IGF__IGF1R__IGF1R__IGF__IRS [default_compartment] + cyt_prot_GRB2__SOS1 [cytoplasm] => cyt_prot_p_IGF__IGF1R__IGF1R__IGF__IRS__GRB2__SOS1 [cytoplasm] | several | - | - | -
vRP12_28 | cyt_prot_p_IGF__IGF1R__IGF1R__IGF__IRS__GRB2__SOS1 [cytoplasm] => cyt_prot_p_INS__IGF__IGF1R__IGF1R__IGF__IRS [default_compartment] + cyt_prot_GRB2__SOS1 [cytoplasm] | several | - | - | -
vRP13_28 | cyt_prot_p_INS__IGF__IGF1R__IGF1R__IGF__IRS [default_compartment] + cyt_prot_PLCG [cytoplasm] => cyt_prot_p_IGF__IGF1R__IGF1R__IGF__IRS__PLCG [cytoplasm] | several | - | - | -
vRP14_28 | cyt_prot_p_IGF__IGF1R__IGF1R__IGF__IRS__PLCG [cytoplasm] => cyt_prot_p_INS__IGF__IGF1R__IGF1R__IGF__IRS [default_compartment] + cyt_prot_PLCG [cytoplasm] | several | - | - | -
vRP13_22 | cyt_prot_p_PDGFB__PDGFRB__PDGFB__PDGFB [default_compartment] + cyt_prot_PLCG [cytoplasm] => cyt_prot_p_PDGFB__PDGFRB__PDGFB__PDGFRB__PLCG [cytoplasm] | several | - | - | -
vRP14_22 | cyt_prot_p_PDGFB__PDGFRB__PDGFB__PDGFRB__PLCG [cytoplasm] => cyt_prot_p_PDGFB__PDGFRB__PDGFB__PDGFB [default_compartment] + cyt_prot_PLCG [cytoplasm] | several | - | - | -
vRP13_25 | cyt_prot_pFGF__FGFR__FGFR [default_compartment] + cyt_prot_PLCG [cytoplasm] => cyt_prot_p_FGF__FGFR__FGFR__PLCG [cytoplasm] | several | - | - | -
vRP14_25 | cyt_prot_p_FGF__FGFR__FGFR__PLCG [cytoplasm] => cyt_prot_pFGF__FGFR__FGFR [default_compartment] + cyt_prot_PLCG [cytoplasm] | several | - | - | -
vRP2_25 | cyt_prot_pFGF__FGFR__FGFR [default_compartment] => cyt_prot_FGF__FGFR__FGFR [cytoplasm] | several | - | - | -
vR92 | ext_prot_FGF [extracellular] + cyt_prot_FGF__FGFR__FGFR [cytoplasm] => cyt_prot_FGF__FGFR__FGF__FGFR [cytoplasm] | several | - | - | -
vR91 | cyt_prot_FGF__FGFR__FGF__FGFR [cytoplasm] => ext_prot_FGF [extracellular] + cyt_prot_FGF__FGFR__FGFR [cytoplasm] | several | - | - | -
vR150 | cyt_prot_FGF__FGFR__FGFR [cytoplasm] => ext_prot_FGF [extracellular] + cyt_prot_FGFR__FGFR [cytoplasm] | several | - | - | -
vR149 | ext_prot_FGF [extracellular] + cyt_prot_FGFR__FGFR [cytoplasm] => cyt_prot_FGF__FGFR__FGFR [cytoplasm] | several | - | - | -
vRP1_25 | cyt_prot_FGF__FGFR__FGFR [cytoplasm] => cyt_prot_pFGF__FGFR__FGFR [default_compartment] | several | - | - | -
vRP5_25 | cyt_prot_pFGF__FGFR__FGFR [default_compartment] => cyt_prot_in_p_FGF__FGFR__FGFR [cytoplasm] | several | - | - | -
vRP6_25 | cyt_prot_in_p_FGF__FGFR__FGFR [cytoplasm] => cyt_prot_in_FGF__FGFR__FGF [default_compartment] | several | - | - | -
vRP7_25 | cyt_prot_in_FGF__FGFR__FGF [default_compartment] => cyt_prot_in_p_FGF__FGFR__FGFR [cytoplasm] | several | - | - | -
vRP8_25 | cyt_prot_in_FGF__FGFR__FGF [default_compartment] => cyt_prot_FGF__FGFR__FGFR [cytoplasm] | several | - | - | -
vRP17_25 | cyt_prot_pFGF__FGFR__FGFR [default_compartment] + cyt_prot_PIK3C2A [cytoplasm] => cyt_prot_p_FGF__FGFR__FGFR__PI3K2 [default_compartment] | several | - | - | -
vRP18_25 | cyt_prot_p_FGF__FGFR__FGFR__PI3K2 [default_compartment] => cyt_prot_pFGF__FGFR__FGFR [default_compartment] + cyt_prot_PIK3C2A [cytoplasm] | several | - | - | -
vRP17_1 | cyt_prot_p_EGF__EGFR__ERBB2 [cytoplasm] + cyt_prot_PIK3C2A [cytoplasm] => cyt_prot_p_EGF__EGFR__ERBB2__PI3K2 [default_compartment] | several | - | - | -
vRP18_1 | cyt_prot_p_EGF__EGFR__ERBB2__PI3K2 [default_compartment] => cyt_prot_p_EGF__EGFR__ERBB2 [cytoplasm] + cyt_prot_PIK3C2A [cytoplasm] | several | - | - | -
vRP17_2 | cyt_prot_p_EGF__EGFR__EGFRvIII [cytoplasm] + cyt_prot_PIK3C2A [cytoplasm] => cyt_prot_p_EGF__EGFR__EGFRvIII__PI3K2 [default_compartment] | several | - | - | -
vRP18_2 | cyt_prot_p_EGF__EGFR__EGFRvIII__PI3K2 [default_compartment] => cyt_prot_p_EGF__EGFR__EGFRvIII [cytoplasm] + cyt_prot_PIK3C2A [cytoplasm] | several | - | - | -
vRP17_3 | cyt_prot_p_EGF__EGFR__EGFR [cytoplasm] + cyt_prot_PIK3C2A [cytoplasm] => cyt_prot_p_EGF__EGFR__EGFR__PI3K2 [default_compartment] | several | - | - | -
vRP18_3 | cyt_prot_p_EGF__EGFR__EGFR__PI3K2 [default_compartment] => cyt_prot_p_EGF__EGFR__EGFR [cytoplasm] + cyt_prot_PIK3C2A [cytoplasm] | several | - | - | -
vRP17_4 | cyt_prot_p_EGF__EGFR__EGF__EGFR [cytoplasm] + cyt_prot_PIK3C2A [cytoplasm] => cyt_prot_p_EGF__EGFR__EGF__EGFR__PI3K2 [default_compartment] | several | - | - | -
vRP18_4 | cyt_prot_p_EGF__EGFR__EGF__EGFR__PI3K2 [default_compartment] => cyt_prot_p_EGF__EGFR__EGF__EGFR [cytoplasm] + cyt_prot_PIK3C2A [cytoplasm] | several | - | - | -
vRP17_5 | cyt_prot_p_EGF__EGFR__ERBB3 [cytoplasm] + cyt_prot_PIK3C2A [cytoplasm] => cyt_prot_p_EGF__EGFR__ERBB3__PI3K2 [default_compartment] | several | - | - | -
vRP18_5 | cyt_prot_p_EGF__EGFR__ERBB3__PI3K2 [default_compartment] => cyt_prot_p_EGF__EGFR__ERBB3 [cytoplasm] + cyt_prot_PIK3C2A [cytoplasm] | several | - | - | -
vRP17_6 | cyt_prot_p_EGF__EGFR__NRG1__ERBB3 [cytoplasm] + cyt_prot_PIK3C2A [cytoplasm] => cyt_prot_p_EGF__EGFR__NRG1__ERBB3__PI3K2 [default_compartment] | several | - | - | -
vRP18_6 | cyt_prot_p_EGF__EGFR__NRG1__ERBB3__PI3K2 [default_compartment] => cyt_prot_p_EGF__EGFR__NRG1__ERBB3 [cytoplasm] + cyt_prot_PIK3C2A [cytoplasm] | several | - | - | -
vRP17_7 | cyt_prot_p_EGF__EGFR__ERBB4 [cytoplasm] + cyt_prot_PIK3C2A [cytoplasm] => cyt_prot_p_EGF__EGFR__ERBB4__PI3K2 [default_compartment] | several | - | - | -
vRP18_7 | cyt_prot_p_EGF__EGFR__ERBB4__PI3K2 [default_compartment] => cyt_prot_p_EGF__EGFR__ERBB4 [cytoplasm] + cyt_prot_PIK3C2A [cytoplasm] | several | - | - | -
vRP17_8 | cyt_prot_p_EGF__EGFR__NRG1__ERBB4 [cytoplasm] + cyt_prot_PIK3C2A [cytoplasm] => cyt_prot_p_EGF__EGFR__NRG1__ERBB4__PI3K2 [default_compartment] | several | - | - | -
vRP18_8 | cyt_prot_p_EGF__EGFR__NRG1__ERBB4__PI3K2 [default_compartment] => cyt_prot_p_EGF__EGFR__NRG1__ERBB4 [cytoplasm] + cyt_prot_PIK3C2A [cytoplasm] | several | - | - | -
vRP17_9 | cyt_prot_p_ERBB2__NRG1__ERBB3 [cytoplasm] + cyt_prot_PIK3C2A [cytoplasm] => cyt_prot_p_ERBB2__NRG1__ERBB3__PI3K2 [default_compartment] | several | - | - | -
vRP18_9 | cyt_prot_p_ERBB2__NRG1__ERBB3__PI3K2 [default_compartment] => cyt_prot_p_ERBB2__NRG1__ERBB3 [cytoplasm] + cyt_prot_PIK3C2A [cytoplasm] | several | - | - | -
vRP17_10 | cyt_prot_p_NRG1__ERBB3__EGFRvIII [cytoplasm] + cyt_prot_PIK3C2A [cytoplasm] => cyt_prot_p_NRG1__ERBB3__EGFRvIII__PI3K2 [default_compartment] | several | - | - | -
vRP18_10 | cyt_prot_p_NRG1__ERBB3__EGFRvIII__PI3K2 [default_compartment] => cyt_prot_p_NRG1__ERBB3__EGFRvIII [cytoplasm] + cyt_prot_PIK3C2A [cytoplasm] | several | - | - | -
vRP17_11 | cyt_prot_p_EGFR__NRG1__ERBB3 [cytoplasm] + cyt_prot_PIK3C2A [cytoplasm] => cyt_prot_p_EGFR__NRG1__ERBB3__PI3K2 [default_compartment] | several | - | - | -
vRP18_11 | cyt_prot_p_EGFR__NRG1__ERBB3__PI3K2 [default_compartment] => cyt_prot_p_EGFR__NRG1__ERBB3 [cytoplasm] + cyt_prot_PIK3C2A [cytoplasm] | several | - | - | -
vRP17_12 | cyt_prot_p_NRG1__ERBB3__ERBB4 [cytoplasm] + cyt_prot_PIK3C2A [cytoplasm] => cyt_prot_p_NRG1__ERBB3__ERBB4__PI3K2 [default_compartment] | several | - | - | -
vRP18_12 | cyt_prot_p_NRG1__ERBB3__ERBB4__PI3K2 [default_compartment] => cyt_prot_p_NRG1__ERBB3__ERBB4 [cytoplasm] + cyt_prot_PIK3C2A [cytoplasm] | several | - | - | -
vRP17_13 | cyt_prot_p_NRG1__ERBB3__NRG1__ERBB4 [cytoplasm] + cyt_prot_PIK3C2A [cytoplasm] => cyt_prot_p_NRG1__ERBB3__NRG1__ERBB4__PI3K2 [default_compartment] | several | - | - | -
vRP18_13 | cyt_prot_p_NRG1__ERBB3__NRG1__ERBB4__PI3K2 [default_compartment] => cyt_prot_p_NRG1__ERBB3__NRG1__ERBB4 [cytoplasm] + cyt_prot_PIK3C2A [cytoplasm] | several | - | - | -
vRP17_14 | cyt_prot_p_ERBB2__NRG1__ERBB4 [cytoplasm] + cyt_prot_PIK3C2A [cytoplasm] => cyt_prot_p_ERBB2__NRG1__ERBB4__PI3K2 [default_compartment] | several | - | - | -
vRP18_14 | cyt_prot_p_ERBB2__NRG1__ERBB4__PI3K2 [default_compartment] => cyt_prot_p_ERBB2__NRG1__ERBB4 [cytoplasm] + cyt_prot_PIK3C2A [cytoplasm] | several | - | - | -
vRP17_15 | cyt_prot_p_NRG1__ERBB4__EGFRvIII [cytoplasm] + cyt_prot_PIK3C2A [cytoplasm] => cyt_prot_p_NRG1__ERBB4__EGFRvIII__PI3K2 [default_compartment] | several | - | - | -
vRP18_15 | cyt_prot_p_NRG1__ERBB4__EGFRvIII__PI3K2 [default_compartment] => cyt_prot_p_NRG1__ERBB4__EGFRvIII [cytoplasm] + cyt_prot_PIK3C2A [cytoplasm] | several | - | - | -
vRP17_16 | cyt_prot_p_EGFR__NRG1__ERBB4 [cytoplasm] + cyt_prot_PIK3C2A [cytoplasm] => cyt_prot_p_EGFR__NRG1__ERBB4__PI3K2 [default_compartment] | several | - | - | -
vRP18_16 | cyt_prot_p_EGFR__NRG1__ERBB4__PI3K2 [default_compartment] => cyt_prot_p_EGFR__NRG1__ERBB4 [cytoplasm] + cyt_prot_PIK3C2A [cytoplasm] | several | - | - | -
vRP17_17 | cyt_prot_p_ERBB3__NRG1__ERBB4 [cytoplasm] + cyt_prot_PIK3C2A [cytoplasm] => cyt_prot_p_ERBB3__NRG1__ERBB4__PI3K2 [default_compartment] | several | - | - | -
vRP18_17 | cyt_prot_p_ERBB3__NRG1__ERBB4__PI3K2 [default_compartment] => cyt_prot_p_ERBB3__NRG1__ERBB4 [cytoplasm] + cyt_prot_PIK3C2A [cytoplasm] | several | - | - | -
vRP17_18 | cyt_prot_p_NRG1__ERBB4__ERBB4 [cytoplasm] + cyt_prot_PIK3C2A [cytoplasm] => cyt_prot_p_NRG1__ERBB4__ERBB4__PI3K2 [default_compartment] | several | - | - | -
vRP18_18 | cyt_prot_p_NRG1__ERBB4__ERBB4__PI3K2 [default_compartment] => cyt_prot_p_NRG1__ERBB4__ERBB4 [cytoplasm] + cyt_prot_PIK3C2A [cytoplasm] | several | - | - | -
vRP17_19 | cyt_prot_p_NRG1__ERBB4__NRG1__ERBB4 [cytoplasm] + cyt_prot_PIK3C2A [cytoplasm] => cyt_prot_p_NRG1__ERBB4__NRG1__ERBB4__PI3K2 [default_compartment] | several | - | - | -
vRP18_19 | cyt_prot_p_NRG1__ERBB4__NRG1__ERBB4__PI3K2 [default_compartment] => cyt_prot_p_NRG1__ERBB4__NRG1__ERBB4 [cytoplasm] + cyt_prot_PIK3C2A [cytoplasm] | several | - | - | -
vRP17_20 | cyt_prot_p_HGF__MET__MET [cytoplasm] + cyt_prot_PIK3C2A [cytoplasm] => cyt_prot_p_HGF__MET__MET__PI3K2 [default_compartment] | several | - | - | -
vRP18_20 | cyt_prot_p_HGF__MET__MET__PI3K2 [default_compartment] => cyt_prot_p_HGF__MET__MET [cytoplasm] + cyt_prot_PIK3C2A [cytoplasm] | several | - | - | -
vRP17_21 | cyt_prot_p_HGF__MET__HGF__MET [cytoplasm] + cyt_prot_PIK3C2A [cytoplasm] => cyt_prot_p_HGF__MET__HGF__MET__PI3K2 [default_compartment] | several | - | - | -
vRP18_21 | cyt_prot_p_HGF__MET__HGF__MET__PI3K2 [default_compartment] => cyt_prot_p_HGF__MET__HGF__MET [cytoplasm] + cyt_prot_PIK3C2A [cytoplasm] | several | - | - | -
vRP17_22 | cyt_prot_p_PDGFB__PDGFRB__PDGFB__PDGFB [default_compartment] + cyt_prot_PIK3C2A [cytoplasm] => cyt_prot_p_PDGFB__PDGFRB__PDGFB__PDGFRB__PI3K2 [default_compartment] | several | - | - | -
vRP18_22 | cyt_prot_p_PDGFB__PDGFRB__PDGFB__PDGFRB__PI3K2 [default_compartment] => cyt_prot_p_PDGFB__PDGFRB__PDGFB__PDGFB [default_compartment] + cyt_prot_PIK3C2A [cytoplasm] | several | - | - | -
vRP17_23 | cyt_prot_p_PDGFB__PDGFRB__PDGFRB [cytoplasm] + cyt_prot_PIK3C2A [cytoplasm] => cyt_prot_p_PDGFB__PDGFRB__PDGFRB__PI3K2 [default_compartment] | several | - | - | -
vRP18_23 | cyt_prot_p_PDGFB__PDGFRB__PDGFRB__PI3K2 [default_compartment] => cyt_prot_p_PDGFB__PDGFRB__PDGFRB [cytoplasm] + cyt_prot_PIK3C2A [cytoplasm] | several | - | - | -
vRP17_24 | cyt_prot_p_FGF__FGFR__FGF__FGFR [cytoplasm] + cyt_prot_PIK3C2A [cytoplasm] => cyt_prot_p_FGF__FGFR__FGF__FGFR__PI3K2 [default_compartment] | several | - | - | -
vRP18_24 | cyt_prot_p_FGF__FGFR__FGF__FGFR__PI3K2 [default_compartment] => cyt_prot_p_FGF__FGFR__FGF__FGFR [cytoplasm] + cyt_prot_PIK3C2A [cytoplasm] | several | - | - | -
vRP17_26 | cyt_prot_p_IGF__IGF1R__IGF1R__IRS [cytoplasm] + cyt_prot_PIK3C2A [cytoplasm] => cyt_prot_p_IGF__IGF1R__IGF1R__IRS__PI3K2 [default_compartment] | several | - | - | -
vRP18_26 | cyt_prot_p_IGF__IGF1R__IGF1R__IRS__PI3K2 [default_compartment] => cyt_prot_p_IGF__IGF1R__IGF1R__IRS [cytoplasm] + cyt_prot_PIK3C2A [cytoplasm] | several | - | - | -
vRP17_27 | cyt_prot_p_INS__INSR__INSR__IRS [cytoplasm] + cyt_prot_PIK3C2A [cytoplasm] => cyt_prot_p_INS__INSR__INSR__IRS__PI3K2 [default_compartment] | several | - | - | -
vRP18_27 | cyt_prot_p_INS__INSR__INSR__IRS__PI3K2 [default_compartment] => cyt_prot_p_INS__INSR__INSR__IRS [cytoplasm] + cyt_prot_PIK3C2A [cytoplasm] | several | - | - | -
vRP17_28 | cyt_prot_p_INS__IGF__IGF1R__IGF1R__IGF__IRS [default_compartment] + cyt_prot_PIK3C2A [cytoplasm] => cyt_prot_p_IGF__IGF1R__IGF1R__IGF__IRS__PI3K2 [default_compartment] | several | - | - | -
vRP18_28 | cyt_prot_p_IGF__IGF1R__IGF1R__IGF__IRS__PI3K2 [default_compartment] => cyt_prot_p_INS__IGF__IGF1R__IGF1R__IGF__IRS [default_compartment] + cyt_prot_PIK3C2A [cytoplasm] | several | - | - | -
vRP17_29 | cyt_prot_p_INS__INSR__INSR__INS__IRS [cytoplasm] + cyt_prot_PIK3C2A [cytoplasm] => cyt_prot_p_INS__INSR__INSR__INS__IRS__PI3K2 [default_compartment] | several | - | - | -
vRP18_29 | cyt_prot_p_INS__INSR__INSR__INS__IRS__PI3K2 [default_compartment] => cyt_prot_p_INS__INSR__INSR__INS__IRS [cytoplasm] + cyt_prot_PIK3C2A [cytoplasm] | several | - | - | -
vRP15_29 | cyt_prot_p_INS__INSR__INSR__INS__IRS [cytoplasm] + cyt_prot_PI3KC__PI3KR [default_compartment] => cyt_prot_p_INS__INSR__INSR__INS__IRS__PI3K1 [default_compartment] | several | - | - | -
vRP16_29 | cyt_prot_p_INS__INSR__INSR__INS__IRS__PI3K1 [default_compartment] => cyt_prot_p_INS__INSR__INSR__INS__IRS [cytoplasm] + cyt_prot_PI3KC__PI3KR [default_compartment] | several | - | - | -
vRP15_1 | cyt_prot_p_EGF__EGFR__ERBB2 [cytoplasm] + cyt_prot_PI3KC__PI3KR [default_compartment] => cyt_prot_p_EGF__EGFR__ERBB2__PI3K1 [default_compartment] | several | - | - | -
vRP16_1 | cyt_prot_p_EGF__EGFR__ERBB2__PI3K1 [default_compartment] => cyt_prot_p_EGF__EGFR__ERBB2 [cytoplasm] + cyt_prot_PI3KC__PI3KR [default_compartment] | several | - | - | -
vRP15_2 | cyt_prot_p_EGF__EGFR__EGFRvIII [cytoplasm] + cyt_prot_PI3KC__PI3KR [default_compartment] => cyt_prot_p_EGF__EGFR__EGFRvIII__PI3K1 [default_compartment] | several | - | - | -
vRP16_2 | cyt_prot_p_EGF__EGFR__EGFRvIII__PI3K1 [default_compartment] => cyt_prot_p_EGF__EGFR__EGFRvIII [cytoplasm] + cyt_prot_PI3KC__PI3KR [default_compartment] | several | - | - | -
vRP15_3 | cyt_prot_p_EGF__EGFR__EGFR [cytoplasm] + cyt_prot_PI3KC__PI3KR [default_compartment] => cyt_prot_p_EGF__EGFR__EGFR__PI3K1 [default_compartment] | several | - | - | -
vRP16_3 | cyt_prot_p_EGF__EGFR__EGFR__PI3K1 [default_compartment] => cyt_prot_p_EGF__EGFR__EGFR [cytoplasm] + cyt_prot_PI3KC__PI3KR [default_compartment] | several | - | - | -
vRP15_4 | cyt_prot_p_EGF__EGFR__EGF__EGFR [cytoplasm] + cyt_prot_PI3KC__PI3KR [default_compartment] => cyt_prot_p_EGF__EGFR__EGF__EGFR__PI3K1 [default_compartment] | several | - | - | -
vRP16_4 | cyt_prot_p_EGF__EGFR__EGF__EGFR__PI3K1 [default_compartment] => cyt_prot_p_EGF__EGFR__EGF__EGFR [cytoplasm] + cyt_prot_PI3KC__PI3KR [default_compartment] | several | - | - | -
vRP15_5 | cyt_prot_p_EGF__EGFR__ERBB3 [cytoplasm] + cyt_prot_PI3KC__PI3KR [default_compartment] => cyt_prot_p_EGF__EGFR__ERBB3__PI3K1 [default_compartment] | several | - | - | -
vRP16_5 | cyt_prot_p_EGF__EGFR__ERBB3__PI3K1 [default_compartment] => cyt_prot_p_EGF__EGFR__ERBB3 [cytoplasm] + cyt_prot_PI3KC__PI3KR [default_compartment] | several | - | - | -
vRP15_6 | cyt_prot_p_EGF__EGFR__NRG1__ERBB3 [cytoplasm] + cyt_prot_PI3KC__PI3KR [default_compartment] => cyt_prot_p_EGF__EGFR__NRG1__ERBB3__PI3K1 [default_compartment] | several | - | - | -
vRP16_6 | cyt_prot_p_EGF__EGFR__NRG1__ERBB3__PI3K1 [default_compartment] => cyt_prot_p_EGF__EGFR__NRG1__ERBB3 [cytoplasm] + cyt_prot_PI3KC__PI3KR [default_compartment] | several | - | - | -
vRP15_7 | cyt_prot_p_EGF__EGFR__ERBB4 [cytoplasm] + cyt_prot_PI3KC__PI3KR [default_compartment] => cyt_prot_p_EGF__EGFR__ERBB4__PI3K1 [default_compartment] | several | - | - | -
vRP16_7 | cyt_prot_p_EGF__EGFR__ERBB4__PI3K1 [default_compartment] => cyt_prot_p_EGF__EGFR__ERBB4 [cytoplasm] + cyt_prot_PI3KC__PI3KR [default_compartment] | several | - | - | -
vRP15_8 | cyt_prot_p_EGF__EGFR__NRG1__ERBB4 [cytoplasm] + cyt_prot_PI3KC__PI3KR [default_compartment] => cyt_prot_p_EGF__EGFR__NRG1__ERBB4__PI3K1 [default_compartment] | several | - | - | -
vRP16_8 | cyt_prot_p_EGF__EGFR__NRG1__ERBB4__PI3K1 [default_compartment] => cyt_prot_p_EGF__EGFR__NRG1__ERBB4 [cytoplasm] + cyt_prot_PI3KC__PI3KR [default_compartment] | several | - | - | -
vRP15_9 | cyt_prot_p_ERBB2__NRG1__ERBB3 [cytoplasm] + cyt_prot_PI3KC__PI3KR [default_compartment] => cyt_prot_p_ERBB2__NRG1__ERBB3__PI3K1 [default_compartment] | several | - | - | -
vRP16_9 | cyt_prot_p_ERBB2__NRG1__ERBB3__PI3K1 [default_compartment] => cyt_prot_p_ERBB2__NRG1__ERBB3 [cytoplasm] + cyt_prot_PI3KC__PI3KR [default_compartment] | several | - | - | -
vRP15_10 | cyt_prot_p_NRG1__ERBB3__EGFRvIII [cytoplasm] + cyt_prot_PI3KC__PI3KR [default_compartment] => cyt_prot_p_NRG1__ERBB3__EGFRvIII__PI3K1 [default_compartment] | several | - | - | -
vRP16_10 | cyt_prot_p_NRG1__ERBB3__EGFRvIII__PI3K1 [default_compartment] => cyt_prot_p_NRG1__ERBB3__EGFRvIII [cytoplasm] + cyt_prot_PI3KC__PI3KR [default_compartment] | several | - | - | -
vRP15_11 | cyt_prot_p_EGFR__NRG1__ERBB3 [cytoplasm] + cyt_prot_PI3KC__PI3KR [default_compartment] => cyt_prot_p_EGFR__NRG1__ERBB3__PI3K1 [default_compartment] | several | - | - | -
vRP16_11 | cyt_prot_p_EGFR__NRG1__ERBB3__PI3K1 [default_compartment] => cyt_prot_p_EGFR__NRG1__ERBB3 [cytoplasm] + cyt_prot_PI3KC__PI3KR [default_compartment] | several | - | - | -
vRP15_12 | cyt_prot_p_NRG1__ERBB3__ERBB4 [cytoplasm] + cyt_prot_PI3KC__PI3KR [default_compartment] => cyt_prot_p_NRG1__ERBB3__ERBB4__PI3K1 [default_compartment] | several | - | - | -
vRP16_12 | cyt_prot_p_NRG1__ERBB3__ERBB4__PI3K1 [default_compartment] => cyt_prot_p_NRG1__ERBB3__ERBB4 [cytoplasm] + cyt_prot_PI3KC__PI3KR [default_compartment] | several | - | - | -
vRP15_13 | cyt_prot_p_NRG1__ERBB3__NRG1__ERBB4 [cytoplasm] + cyt_prot_PI3KC__PI3KR [default_compartment] => cyt_prot_p_NRG1__ERBB3__NRG1__ERBB4__PI3K1 [default_compartment] | several | - | - | -
vRP16_13 | cyt_prot_p_NRG1__ERBB3__NRG1__ERBB4__PI3K1 [default_compartment] => cyt_prot_p_NRG1__ERBB3__NRG1__ERBB4 [cytoplasm] + cyt_prot_PI3KC__PI3KR [default_compartment] | several | - | - | -